Peptidoglycan biosynthesis in Levilactobacillus brevis
Subsystem of 1580.66 (emmamglass/ProbioticsAndWomensHealth), a genome-scale metabolic model of Levilactobacillus brevis. It holds 8 reactions and 11 genes.
The model file names no subsystems; reactions are grouped by the subsystem or pathway that their identifiers have in BiGG, VMH, KEGG or MetaCyc, so a group may be only a fragment of its pathway.
The model names genes by KEGG entries, such as halk:CUU95_12670. These are probably homologs, not this organism's own genes.

- UDP-N-acetylmuramoyl-L-alanyl-D-glutamyl-L-lysine + ATP + Ala-Ala <=> UDP-N-acetylmuramoyl-L-alanyl-D-glutamyl-L-lysyl-D-alanyl-D-alanine + ADP + Phosphate + H+ in the cytosol. Udp-N-Acetylmuramoyl-L-Alanyl-D-Glutamyl-L-Lysine:Alanyl-D-Alanine Ligase (Adp-Forming) (EC 6.3.2.10), encoded by halk:CUU95_12670 or lbr:LVIS_0503 or eth:CK496_00880 or kim:G3T16_04170.
- Bactoprenyl diphosphate + H2O => Undecaprenylphosphate + Phosphate + 2 H+ in the cytosol. Undecaprenyl-diphosphate phosphohydrolase (EC 3.6.1.27), encoded by lbk:LVISKB_0906 or sure:SporoP32a_08500 or psed:DM292_00360 or sie:SCIM_1201.
- UDPMurAc(oyl-L-Ala-D-gamma-Glu-L-Lys-D-Ala-D-Ala) + Undecaprenylphosphate <=> MurAc(oyl-L-Ala-D-gamma-Glu-L-Lys-D-Ala-D-Ala)-diphospho- undecaprenol + UMP in the cytosol. Udpmurac(Oyl-L-Ala-D-Gamma-Glu-L-Lys-D-Ala-D-Ala):Undecaprenyl-Phosphate Phospho-N-Acetylmuramoyl-Pentapeptide-Transferase (EC 2.7.8.13), encoded by lbr:LVIS_1451.
- Undecaprenylphosphate + UDP-N-acetylmuramoyl-L-alanyl-D-glutamyl-6-carboxy-L-lysyl-D-alanyl- D-alanine <=> UMP + Undecaprenyl-diphospho-N-acetylmuramoyl-L-alanyl-D-glutamyl-meso-2-6-diaminopimeloyl-D-alanyl-D-alanine in the cytosol. Udp-N-Acetylmuramoyl-L-Alanyl-Gamma-D-Glutamyl-Meso-2,6-Diaminopimeloyl-D-Alanyl-D-Alanine:Undecaprenyl-Phosphate Phospho-N-Acetylmuramoyl-Pentapeptide-Transferase (EC 2.7.8.13), encoded by lbr:LVIS_1451.
- Undecaprenyl-diphospho-N-acetylmuramoyl-L-alanyl-D-glutamyl-meso-2-6-diaminopimeloyl-D-alanyl-D-alanine + UDP-N-acetylglucosamine <=> Undecaprenyl-diphospho-N-acetylmuramoyl--N-acetylglucosamine-L-ala-D-glu-meso-2-6-diaminopimeloyl-D-ala-D-ala + UDP in the cytosol. Udp-N-Acetyl-D-Glucosamine:Undecaprenyl-Diphospho-N-Acetylmuramoyl-L-Alanyl-Gamma-D-Glutamyl-Meso-2,6-Diaminopimeloyl-D-Alanyl-D-Alanine 4-Beta-N-Acetylglucosaminlytransferase (EC 2.4.1.227), encoded by lbr:LVIS_1449 or lxy:O159_16300.
- MurAc(oyl-L-Ala-D-gamma-Glu-L-Lys-D-Ala-D-Ala)-diphospho- undecaprenol + UDP-N-acetylglucosamine <=> Undecaprenyl-diphospho-N-acetylmuramoyl-(N-acetylglucosamine)-L-alanyl-gamma-D-glutamyl-L-lysyl-D-alanyl-D-alanine + UDP in the cytosol. Udp-N-Acetyl-D-Glucosamine:N-Acetyl-Alpha-D-Muramyl(Oyl-L-Ala-Gamma-D-Glu-L-Lys-D-Ala-D-Ala)-Diphosphoundecaprenol 4-Beta-N-Acetylglucosaminlytransferase (EC 2.4.1.227), encoded by lbr:LVIS_1449 or lxy:O159_16300.
- ATP + L-Lysine + UDP-N-acetylmuramoyl-L-alanyl-D-glutamate => UDP-N-acetylmuramoyl-L-alanyl-gamma-D-glutamyl-L-lysine + ADP + Phosphate + H+ in the cytosol. UDP-N-acetylmuramoyl-L-alanyl-D-glutamate:L-lysine ligase (EC 6.3.2.7), no gene assigned.
- ATP + Ala-Ala + UDP-N-acetylmuramoyl-L-alanyl-gamma-D-glutamyl-L-lysine => UDPMurAc(oyl-L-Ala-D-gamma-Glu-L-Lys-D-Ala-D-Ala) + ADP + Phosphate + H+ in the cytosol. UDP-N-acetylmuramoyl-L-alanyl-D-glutamyl-L-lysine:alanyl-D-alanine (EC 6.3.2.10), no gene assigned.

Genes: halk:CUU95_12670, lbr:LVIS_0503, eth:CK496_00880, kim:G3T16_04170, lbk:LVISKB_0906, sure:SporoP32a_08500, psed:DM292_00360, sie:SCIM_1201, lbr:LVIS_1449, lxy:O159_16300, lbr:LVIS_1451